One subsystem of Path2Models BMID000000140839, a genome-scale metabolic model of Shewanella piezotolerans (strain WP3 / JCM 13877): 14 reactions and 22 genes.
The model assigns no subsystems; reactions are grouped by the KEGG pathway of their KEGG reaction, so a group may be only a fragment of its pathway. Arrows are two-way because the pipeline did not curate directions.

1. Hydrogen selenide:NADP+ oxidoreductase, EC 1.8.1.2, 1.8.1.9
   2 H(+) + 3 H2O + 3 NADP(+) + hydrogen selenide <=> 5 H(+) + selenous acid + 3 NADPH  (intracellular)
   Genes: swp_2466
   KEGG R03596

2. R09367
   H(+) + selenous acid + 4 glutathione <=> glutathione disulfide(2-) + 3 H2O + selenodiglutathione(2-)  (intracellular)
   KEGG R09367

3. ATP:selenide, water phosphotransferase, EC 2.7.9.3
   H2O + ATP + hydrogen selenide <=> H(+) + selenophosphate + AMP + phosphate  (intracellular)
   Genes: swp_0203 or MetaCyc_GH6V_202_MONOMER
   KEGG R03595

4. selenophosphate:L-seryl-tRNASec selenium transferase, EC 2.9.1.1
   H(+) + phosphate + L-selenocysteinyl-tRNA(Sec) <=> selenophosphate + L-seryl-tRNA(Sec)  (intracellular)
   KEGG R08219

5. L-selenocysteine selenide-lyase (L-alanine-forming), EC 4.4.1.16
   H(+) + L-alanine zwitterion + an oxidized electron acceptor + hydrogen selenide <=> AH2 + L-selenocysteine zwitterion  (intracellular)
   Genes: swp_4267
   KEGG R03599

6. O-phosphorylhomoserine:selenocysteine Se-(3-amino-3-carboxypropyl)transferase, EC 2.5.1.-, 2.5.1.48
   H(+) + O-phosphonato-L-homoserine(2-) + L-selenocysteine zwitterion <=> H(+) + L-selenocystathionine + phosphate  (intracellular)
   Genes: swp_4557
   KEGG R04944

7. O4-succinyl-L-homoserine:L-selenocysteine Se-(3-amino-3-carboxypropyl)transferase, EC 2.5.1.48
   H(+) + L-selenocystathionine + succinate(2-) <=> L-selenocysteine zwitterion + O-succinyl-L-homoserinate(1-)  (intracellular)
   Genes: swp_4557
   KEGG R04946

8. Selenocystathionine L-homocysteine-lyase (deaminating), EC 4.4.1.8
   2 H(+) + NH4(+) + pyruvate + selenohomocysteine <=> 2 H(+) + L-selenocystathionine + H2O  (intracellular)
   Genes: swp_3096 or swp_3649 or MetaCyc_GH6V_3025_MONOMER
   KEGG R04941

9. ATP:selenate adenylyltransferase, EC 2.7.7.4
   2 H(+) + selenic acid + ATP <=> 2 H(+) + diphosphate(3-) + adenosine 5'-phosphoselenate  (intracellular)
   Genes: swp_1588 or swp_1589 or swp_4057 or swp_4058 or MetaCyc_GH6V_269_MONOMER or MetaCyc_GH6V_1534_MONOMER or MetaCyc_GH6V_1938_MONOMER or MetaCyc_GH6V_1950_MONOMER or MetaCyc_GH6V_3946_MONOMER
   KEGG R04929

10. Selenomethionine:tRNAMet ligase (AMP-forming), EC 6.1.1.10
   diphosphate(3-) + AMP + Sem-tRNA(Met) <=> L-selenomethionine + ATP + tRNA(Met)  (intracellular)
   Genes: swp_2838
   KEGG R04773

11. Selenomethionine methanethiol-lyase (deaminating), EC 4.4.1.1, 4.4.1.11
   NH4(+) + 2-oxobutanoate + methylselenol <=> L-selenomethionine + H2O  (intracellular)
   Genes: swp_3243
   KEGG R04770

12. 5-methyltetrahydropteroyltri-L-glutamate:L-selenohomocysteine Se-methyltransferase, EC 2.1.1.13, 2.1.1.14
   5 H(+) + L-selenomethionine + tetrahydropteroyltri-L-glutamate(4-) <=> 5 H(+) + selenohomocysteine + 5-methyltetrahydropteroyltri-L-glutamate(4-)  (intracellular)
   Genes: swp_0174 or swp_0992 or MetaCyc_GH6V_173_MONOMER
   KEGG R09365

13. Se-methyl-L-selenocysteine methaneselenol-lyase (deaminating; pyruvate-forming), EC 4.4.1.16
   H2O + Se-methyl-L-selenocysteine zwitterion <=> NH4(+) + pyruvate + methylselenol  (intracellular)
   Genes: swp_4267
   KEGG R09366

14. methaneselenol:NADP+ oxidoreductase, EC 1.8.1.9
   2 H2O + 2 NADP(+) + methylselenol <=> 2 H(+) + Methylselenic acid + 2 NADPH  (intracellular)
   Genes: swp_2466
   KEGG R09372

Subsystem: Selenocompound metabolism